Reactions with no subsystem in Salmonella enterica subsp enterica serovar Enteritidis str 77 0424
Subsystem of AGORA2 Salmonella enterica subsp enterica serovar Enteritidis str 77 0424, a genome-scale metabolic model of Salmonella enterica subsp enterica serovar Enteritidis str 77 0424, version 2.01. It holds 31 reactions and 17 genes.

1. ATP synthase (four protons for one ATP), periplasmatic
   ADP [cytosol] + 4 H+ [periplasm] + phosphate [cytosol] -> ATP [cytosol] + H2O [cytosol] + 3 H+ [cytosol]

2. cytochrome oxidase bd (ubiquinol-8: 2 protons), periplasmatic
   2 H+ [cytosol] + 0.5 O2 [cytosol] + Ubiquinol-8 [cytosol] -> H2O [cytosol] + 2 H+ [periplasm] + Ubiquinone-8 [cytosol]

3. formate dehydrogenase (quinone-8: 2 protons), periplasmatic
   Formate [cytosol] + 3 H+ [cytosol] + Ubiquinone-8 [cytosol] -> CO2 [cytosol] + 2 H+ [periplasm] + Ubiquinol-8 [cytosol]

4. frdo, EC 1.18.1.2
   Reduced ferredoxin + NADP+ -> Oxidized ferredoxin + H+ + NADPH  (cytosol)
   Genes: SEEE0424_RS41770

5. hydrogenase (ubiquinone-8: 2 protons), periplasmatic
   Hydrogen [cytosol] + 2 H+ [cytosol] + Ubiquinone-8 [cytosol] -> 2 H+ [periplasm] + Ubiquinol-8 [cytosol]

6. NADH dehydrogenase (ubiquinone-8 ), EC 1.6.5.3
   H+ + NADH + Ubiquinone-8 -> NAD+ + Ubiquinol-8  (cytosol)
   Genes: SEEE0424_RS40300

7. NADH dehydrogenase (ubiquinone-8 & 3.5 protons), periplasmatic
   4.5 H+ [cytosol] + NADH [cytosol] + Ubiquinone-8 [cytosol] -> 3.5 H+ [periplasm] + NAD+ [cytosol] + Ubiquinol-8 [cytosol]

8. Nitrate reductase (Ubiquinol-8), periplasmatic
   2 H+ [cytosol] + Nitrate [cytosol] + Ubiquinol-8 [cytosol] -> H2O [cytosol] + 2 H+ [periplasm] + Nitrite [cytosol] + Ubiquinone-8 [cytosol]

9. nitrite Reductase (NADH), EC 1.7.1.15
   5 H+ + 3 NADH + Nitrite -> 2 H2O + 3 NAD+ + Ammonium  (cytosol)
   Genes: 891411.3.2183_51.peg

10. Nitrite reductase (NADP), EC 1.7.1.4
   5 H+ + 3 NADPH + Nitrite -> 2 H2O + 3 NADP+ + Ammonium  (cytosol)
   Genes: 891411.3.2183_51.peg

11. Cytochrome c nitrite reductase, EC 1.7.2.2
   6 Ferricytochrome c + 2 H2O + Ammonium <-> 6 Ferrocytochrome C + 8 H+ + Nitrite  (cytosol)
   Genes: SEEE0424_RS39545

12. Respiratory nitrate reductase, periplasmic (Ubiquinol), periplasmatic
   Nitrate [periplasm] + Ubiquinol-8 [cytosol] -> H2O [periplasm] + Nitrite [periplasm] + Ubiquinone-8 [cytosol]

13. Ammonia-forming cytochrome c nitrite reductase, periplasmic (Menaquinol), periplasmatic
   2 H+ [periplasm] + 3 Menaquinol 8 [cytosol] + Nitrite [periplasm] -> 2 H2O [periplasm] + 3 Menaquinone 8 [cytosol] + Ammonium [periplasm]

14. Hydrogenase (menaquinone8: 2 protons), periplasmatic
   Hydrogen [cytosol] + 2 H+ [cytosol] + Menaquinone 8 [cytosol] -> 2 H+ [periplasm] + Menaquinol 8 [cytosol]

15. Cytochrome oxidase, proton pump (Menaquinol), periplasmatic
   4 H+ [cytosol] + Menaquinol 8 [cytosol] + 0.5 O2 [cytosol] -> H2O [cytosol] + 4 H+ [periplasm] + Menaquinone 8 [cytosol]

16. NADH dehydrogenase (menaquinone-8 & 0 protons), EC 1.6.5.3
   H+ + Menaquinone 8 + NADH -> Menaquinol 8 + NAD+  (cytosol)
   Genes: SEEE0424_RS40300

17. cytochrome oxidase bd (menaquinol-8: 2 protons), periplasmatic
   2 H+ [cytosol] + Menaquinol 8 [cytosol] + 0.5 O2 [cytosol] -> H2O [cytosol] + 2 H+ [periplasm] + Menaquinone 8 [cytosol]

18. bio1
   0.0030965 10-Formyltetrahydrofolate + 0.0030965 2-Demethylmenaquinone 8 + 0.0030965 5-Methyltetrahydrofolate + 0.0030965 acyl carrier protein + 0.025011 Peptidoglycan polymer (n subunits) + 0.0030965 Adenosylcobalamin + 0.42793 L-alanine + 0.0030965 S-Adenosyl-L-methionine + 0.2467 L-arginine + 0.20083 L-asparagine + 0.20083 L-aspartate + 40.1102 ATP + 0.0030965 calcium(2+) + 0.0030965 Chloride + 0.010648 cardiolipin (tetraoctadecanoyl, n-C18:0) + 0.010648 cardiolipin (14-methyl-hexadecanoyl, anteiso-C17) + 0.010648 cardiolipin (15-methyl-hexadecanoyl, iso-C17) + 0.0030965 CoA + 0.0030965 Co2+ + 0.025011 core oligosaccharide lipid A + 0.084104 CTP + 0.0030965 Cu2+ + 0.076147 L-cysteine + 0.015348 dATP + 0.016693 dCTP + 0.016693 dGTP + DNA replication + 0.02504 dTDP-L-rhamnose + 0.015348 dTTP + 0.0030965 FAD + 0.0030965 Fe2+ + 0.0030965 Fe3+ + 0.21909 L-glutamine + 0.21909 L-glutamate + 0.50987 Glycine + 0.0030965 Reduced glutathione + 0.13541 GTP + 35.5403 H2O + 0.079264 L-histidine + 0.2418 L-isoleucine + 0.0030965 potassium + 0.02504 KDO(2)-lipid IV(A) with laurate + 0.37539 L-leucine + 0.28544 L-lysine + 0.1278 L-methionine + 0.0030965 magnesium + 0.0030965 Mn2+ + 0.0030965 Menaquinone 8 + 0.0030965 NAD+ + 0.0030965 NADP+ + 0.010648 phosphatidylethanolamine (dioctadecanoyl, n-C18:0) + 0.010648 Phosphatidylethanolamine (14-methyl-hexadecanoyl, anteiso-C17) + 0.010648 Phosphatidylethanolamine (15-methyl-hexadecanoyl, iso-C17) + 0.010648 Phosphatidylglycerol (dioctadecanoyl, n-C18:0) + 0.010648 Phosphatidylglycerol (14-methyl-hexadecanoyl, anteiso-C17) + 0.010648 Phosphatidylglycerol (15-methyl-hexadecanoyl, iso-C17) + 0.15452 L-phenylalanine + 0.0030965 Protoheme + 0.18435 L-proline + Protein biosynthesis + 0.0030965 Putrescine + 0.0030965 Pyridoxal 5-phosphate + 0.0030965 Ubiquinone-8 + 0.0030965 Riboflavin + RNA transcription + 0.17946 L-serine + 0.0030965 Siroheme + 0.0030965 sulfate + 0.0030965 Spermidine + 0.0030965 5,6,7,8-Tetrahydrofolate + 0.0030965 Thiamine diphosphate + 0.21107 L-threonine + 0.047202 L-tryptophan + 0.12068 L-tyrosine + 0.025011 Undecaprenyl diphosphate + 0.090832 UTP + 0.35223 L-valine + 0.0030965 Zinc -> 0.025011 Peptidoglycan polymer (n-1 subunits) + 40 ADP + 0.0030965 apoprotein + Produced biomass + 0.0030965 Cobinamide + 0.0030965 5,6-Dimethylbenzimidazole + 40 H+ + 39.9969 phosphate + 0.4846 Diphosphate  (cytosol)

19. Dimethyl sulfoxide reductase (Menaquinol 8), EC 1.8.5.3
   Dimethyl sulfoxide + Menaquinol 8 -> Dimethyl sulfide + H2O + Menaquinone 8  (cytosol)
   Genes: (SEEE0424_RS43395 or SEEE0424_RS36760) and (SEEE0424_RS36765 or SEEE0424_RS39700) and (SEEE0424_RS43405 or SEEE0424_RS39705 or SEEE0424_RS36770)

20. Dimethyl sulfoxide reductase (Menaquinol), periplasmatic
   Dimethyl sulfoxide [periplasm] + Menaquinol 8 [cytosol] -> Dimethyl sulfide [periplasm] + H2O [periplasm] + Menaquinone 8 [cytosol]

21. Nitrate reductase (Menaquinol-8), periplasmatic
   2 H+ [cytosol] + Menaquinol 8 [cytosol] + Nitrate [cytosol] -> H2O [cytosol] + 2 H+ [periplasm] + Menaquinone 8 [cytosol] + Nitrite [cytosol]

22. Respiratory nitrate reductase, periplasmic (Menaquinol), periplasmatic
   Menaquinol 8 [cytosol] + Nitrate [periplasm] -> H2O [periplasm] + Menaquinone 8 [cytosol] + Nitrite [periplasm]

23. Ammonia-forming cytochrome c nitrite reductase, periplasmic (Ubiquinol), periplasmatic
   2 H+ [periplasm] + Nitrite [periplasm] + 3 Ubiquinol-8 [cytosol] -> 2 H2O [periplasm] + Ammonium [periplasm] + 3 Ubiquinone-8 [cytosol]

24. Trimethylamine N-oxide reductase (menaquinol 8), EC 1.6.6.9
   H+ + Menaquinol 8 + Trimethylamine N-oxide -> H2O + Menaquinone 8 + trimethylamine  (cytosol)
   Genes: (SEEE0424_RS43395 or SEEE0424_RS36760) and (SEEE0424_RS39700 or SEEE0424_RS36765) and (SEEE0424_RS39705 or SEEE0424_RS36770 or SEEE0424_RS43405)

25. Trimethylamine N-oxide reductase menaquinol 8 (extracellular) irreversible, periplasmatic
   H+ [periplasm] + Menaquinol 8 [cytosol] + Trimethylamine N-oxide [periplasm] -> H2O [periplasm] + Menaquinone 8 [cytosol] + trimethylamine [periplasm]

26. Trimethylamine N-oxide reductase demethylmenaquinol 8 (extracellular), periplasmatic
   2-Demethylmenaquinol 8 [cytosol] + H+ [periplasm] + Trimethylamine N-oxide [periplasm] <-> 2-Demethylmenaquinone 8 [cytosol] + H2O [periplasm] + trimethylamine [periplasm]

27. Hydrogenase (Demethylmenaquinone-8: 2 protons), EC 1.12.99.6
   2-Demethylmenaquinone 8 + Hydrogen -> 2-Demethylmenaquinol 8  (cytosol)
   Genes: (SEEE0424_RS44530 or SEEE0424_RS25710 or SEEE0424_RS31825) and (SEEE0424_RS44545 or SEEE0424_RS31820 or SEEE0424_RS25705)

28. Dimethyl sulfoxide reductase (Demethylmenaquinol 8), EC 1.8.5.3
   2-Demethylmenaquinol 8 + Dimethyl sulfoxide -> 2-Demethylmenaquinone 8 + Dimethyl sulfide + H2O  (cytosol)
   Genes: (SEEE0424_RS36765 or SEEE0424_RS39700) and (SEEE0424_RS39705 or SEEE0424_RS36770 or SEEE0424_RS43405) and (SEEE0424_RS43395 or SEEE0424_RS36760)

29. NADH dehydrogenase (demethylmenaquinone-8 & 0 protons), EC 1.6.5.3
   2-Demethylmenaquinone 8 + H+ + NADH -> 2-Demethylmenaquinol 8 + NAD+  (cytosol)
   Genes: SEEE0424_RS40300

30. Dimethyl sulfoxide reductase (2-demethylmenaquinone), periplasmatic
   2-Demethylmenaquinol 8 [cytosol] + Dimethyl sulfoxide [periplasm] -> 2-Demethylmenaquinone 8 [cytosol] + Dimethyl sulfide [periplasm] + H2O [periplasm]

31. Trimethylamine N-oxide reductase (demethylmenaquinol 8), EC 1.6.6.9
   2-Demethylmenaquinol 8 + H+ + Trimethylamine N-oxide -> 2-Demethylmenaquinone 8 + H2O + trimethylamine  (cytosol)
   Genes: (SEEE0424_RS43405 or SEEE0424_RS36770 or SEEE0424_RS39705) and (SEEE0424_RS39700 or SEEE0424_RS36765) and (SEEE0424_RS43395 or SEEE0424_RS36760)

Genes: SEEE0424_RS43395, SEEE0424_RS36760, SEEE0424_RS36765, SEEE0424_RS39700, SEEE0424_RS43405, SEEE0424_RS39705, SEEE0424_RS36770, SEEE0424_RS41770, SEEE0424_RS44530, SEEE0424_RS25710, SEEE0424_RS31825, SEEE0424_RS44545, SEEE0424_RS31820, SEEE0424_RS25705, SEEE0424_RS40300, 891411.3.2183_51.peg, SEEE0424_RS39545